BPE_RA8 (Devlin-Moyer/macaw): TCA cycle II (plants and fungi)
Organism: an organism or community that the file does not name
7 reactions and 10 genes.

reaction | equation | compartment | EC | gene rule | PMID
SUCCCOASYN-RXN: succinyl-CoA synthetase;succinyl-CoA synthetase (ADP-forming);succinyl-CoA ligase;succinate-CoA ligase;Succinyl-CoA ligase | ATP + CoA + succinate <=> ADP + phosphate + succinyl-CoA | system | 6.2.1.5 | BP2540 or BP2541 | -
MALATE-DEH-RXN: malate dehydrogenase;malate dehydrogenase (NAD);malate dehydrogenase (NAD-linked) | (S)-malate + NAD+ <=> NADH + oxaloacetate + H+ | system | 1.1.1.37 | BP2365 | -
CITSYN-RXN: citrate synthase; | acetyl-CoA + oxaloacetate + H2O => citrate + CoA + H+ | system | 2.3.3.16, 2.3.3.1 | BP2358 | -
ACONITATEDEHYDR-RXN: aconitase;citrate hydro-lyase (cis-aconitate-forming);aconitate hydratase;citrate dehydratase;Cytoplasmic aconitate hydratase | citrate <=> cis-aconitate + H2O | system | - | BP2014 or BP2021 or BP2369 | -
ACONITATEHYDR-RXN: aconitate hydratase;D-threo-isocitrate hydro-lyase (cis-aconitate-forming);aconitase | cis-aconitate + H2O <=> D-threo-isocitrate | system | - | BP2014 or BP2021 | -
2OXOGLUTARATEDEH-RXN: dihydrolipoamide dehydrogenase;2-ketoglutarate dehydrogenase;2-oxoglutarate dehydrogenase | 2-oxoglutarate + CoA + NAD+ => CO2 + NADH + succinyl-CoA | system | - | BP1124 or BP1125 | -
FUMHYDR-RXN: fumarase;fumarase B;fumarate hydratase;fumarase C;;fumarase A | (S)-malate <=> fumarate + H2O | system | 4.2.1.2 | BP0248 | -

Genes: BP2358, BP2540, BP2541, BP2365, BP1124, BP1125, BP2014, BP2021, BP0248, BP2369